MetaCyc:nitrogen remobilization from senescing leaves in an organism or community that the file does not name
Subsystem of Model Exported from COBRA Toolbox (emilpaulitz/PCM), a genome-scale metabolic model of an organism or community that the file does not name. It holds 3 reactions and 4 genes.

- alpha-Ketoglutarate, 2-Oxoglutarate + Glutamine + 2 H+, proton + 2 Reduced ferredoxin → 2 Glutamate + 2 Oxidized ferredoxin in the chloroplast. L-glutamate:ferredoxin oxidoreductase (transaminating) (EC 1.4.7.1), encoded by ATBay_0_2G40510 or ATBay_0_5G13020 or ATBay_0_5G52120.
- H2O, water + [FA0705] CoA 2:0 [Acetyl coenzyme A] + Oxaloacetate → CoA + H+, proton + Citrate in the chloroplast. acetyl-CoA:oxaloacetate C-acetyltransferase (thioester-hydrolysing) (EC 2.3.3.1, 2.3.3.3, 2.3.3.5, 2.3.3.16), no gene assigned.
- Citrate ⇌ H2O, water + cis-Aconitate in the chloroplast. citrate hydro-lyase (cis-aconitate-forming) (EC 4.2.1.3), encoded by ATBay_0_2G13600.

Genes: ATBay_0_2G40510, ATBay_0_5G13020, ATBay_0_5G52120, ATBay_0_2G13600